550.0 (lanl/friendlyNets): Alanine, aspartate and glutamate metabolism
Organism: Enterobacter cloacae
21 reactions and 34 genes.
The model file names no subsystems; reactions are grouped by the subsystem or pathway that their identifiers have in BiGG, VMH, KEGG or MetaCyc, so a group may be only a fragment of its pathway.

- L-Alanine + Glyoxalate ⇌ Pyruvate + Glycine in the cytosol. L-Alanine:glyoxylate aminotransferase (EC 2.6.1.44), encoded by UYT28136.1.
- 2-Oxoglutarate + L-Alanine ⇌ Pyruvate + L-Glutamate in the cytosol. L-Alanine:2-oxoglutarate aminotransferase (EC 2.6.1.2), encoded by UYT26779.1 or UYT26725.1.
- L-Glutamine + D-fructose-6-phosphate ⇌ L-Glutamate + D-Glucosamine phosphate in the cytosol. L-glutamine:D-fructose-6-phosphate isomerase (deaminating) (EC 2.6.1.16), encoded by UYT29719.1.
- GABA + 2-Oxoglutarate ⇌ L-Glutamate + 4-Oxobutanoate in the cytosol. 4-Aminobutanoate:2-oxoglutarate aminotransferase (EC 2.6.1.19), encoded by UYT29451.1.
- ATP + NH3 + L-Glutamate → ADP + Phosphate + L-Glutamine + H+ in the cytosol. L-Glutamate:ammonia ligase (ADP-forming) (EC 6.3.1.2), encoded by UYT30881.1 or UYT29757.1.
- L-Glutamine + H2O + ATP + L-Aspartate → L-Asparagine + PPi + AMP + L-Glutamate + 2 H+ in the cytosol. L-aspartate:L-glutamine amido-ligase (AMP-forming) (EC 6.3.5.4), encoded by UYT28467.1.
- H2O + NADP + L-Glutamate ⇌ NADPH + NH3 + 2-Oxoglutarate + H+ in the cytosol. L-Glutamate:NADP+ oxidoreductase (deaminating) (EC 1.4.1.3, 1.4.1.4), encoded by UYT27922.1 or UYT30150.1 or UYT30151.1.
- 2-Oxoglutarate + L-Aspartate ⇌ L-Glutamate + Oxaloacetate in the cytosol. L-Aspartate:2-oxoglutarate aminotransferase (EC 2.6.1.1), encoded by UYT28797.1 or UYT29205.1 or UYT28200.1 or UYT27414.1 or UYT27569.1 or UYT28787.1 or UYT30739.1 or UYT29411.1.
- NADP + 2 L-Glutamate ⇌ NADPH + 2-Oxoglutarate + L-Glutamine + H+ in the cytosol. L-Glutamate:NADP+ oxidoreductase (transaminating) (EC 1.4.1.13), encoded by UYT30150.1 and UYT30151.1.
- H2O + L-Glutamine → NH3 + L-Glutamate in the cytosol. L-Glutamine amidohydrolase (EC 3.5.1.2, 3.5.1.38, 6.3.5.4), encoded by UYT29100.1 or UYT29101.1 or UYT27535.1.
- 2 H2O + NADP + 1-Pyrroline-5-carboxylate ⇌ NADPH + L-Glutamate + H+ in the cytosol. (S)-1-pyrroline-5-carboxylate:NADP+ oxidoreductase (EC 1.5.1.12), encoded by UYT28115.1.
- H2O + L-Asparagine → NH3 + L-Aspartate in the cytosol. L-Asparagine amidohydrolase (EC 3.5.1.1, 3.5.1.38), encoded by UYT27927.1.
- O2 + H2O + L-Aspartate → H2O2 + NH3 + Oxaloacetate in the cytosol. L-Aspartic acid:oxygen oxidoreductase (deaminating) (EC 1.4.3.16, 1.4.3.2), encoded by UYT26569.1.
- ATP + NH3 + L-Aspartate → PPi + AMP + 2 H+ + L-Asparagine in the cytosol. L-Aspartate:ammonia ligase (AMP-forming) (EC 6.3.1.1, 6.3.5.4), encoded by UYT29734.1.
- L-Aspartate ⇌ D-Aspartate in the cytosol. aspartate racemase (EC 5.1.1.13), encoded by UYT30862.1.
- ATP + L-Aspartate + Citrulline → PPi + AMP + 2 H+ + L-Argininosuccinate in the cytosol. L-Citrulline:L-aspartate ligase (AMP-forming) (EC 6.3.4.5), encoded by UYT30197.1.
- L-Argininosuccinate ⇌ L-Arginine + Fumarate in the cytosol. 2-(Nomega-L-arginino)succinate arginine-lyase (fumarate-forming) (EC 4.3.2.1), encoded by UYT29829.1.
- L-Aspartate ⇌ NH3 + Fumarate in the cytosol. L-Aspartate ammonia-lyase (EC 3.5.1.38, 4.3.1.1), encoded by UYT29354.1.
- 4-Oxobutanoate + H2O + NADP → Succinate + NADPH + 2 H+ in the cytosol. Succinate-semialdehyde:NADP+ oxidoreductase (EC 1.2.1.16, 1.2.1.79), encoded by UYT30136.1.
- H2O + NAD + 4-Oxobutanoate → NADH + Succinate + 2 H+ in the cytosol. Succinate-semialdehyde:NAD+ oxidoreductase (EC 1.2.1.16, 1.2.1.24), encoded by UYT29192.1 or UYT27537.1.
- H2O + 2 ATP + CO2 + NH3 → 2 ADP + Phosphate + 3 H+ + Carbamoylphosphate in the cytosol. Carbon-dioxide:ammonia ligase (ADP-forming,carbamate-phosphorylating) (EC 6.3.4.16, 6.3.4.16-), encoded by UYT30606.1.

Genes: UYT30136.1, UYT26569.1, UYT28467.1, UYT26779.1, UYT26725.1, UYT29829.1, UYT29734.1, UYT28136.1, UYT29719.1, UYT29451.1, UYT30862.1, UYT29192.1, UYT27537.1, UYT30881.1, UYT29757.1, UYT30606.1, UYT29100.1, UYT29101.1, UYT27535.1, UYT27922.1, UYT30150.1, UYT30151.1, UYT28797.1, UYT29205.1, UYT28200.1, UYT27414.1, UYT27569.1, UYT28787.1, UYT30739.1, UYT29411.1, UYT30197.1, UYT27927.1, UYT29354.1, UYT28115.1